AGORA2 Bacteroides vulgatus CL09T03C04: Flavonoid, isoflavonoid, and polyphenol metabolism
Organism: Bacteroides vulgatus CL09T03C04
10 reactions and 11 genes.

reaction | equation | compartment | EC | gene rule | PMID
S-Adenosyl-L-methionine:zymosterol C-methyltransferase | S-Adenosyl-L-methionine + zymosterol ⇌ S-Adenosyl-L-homocysteine + Fecosterol + proton | cytosol | - | HMPREF1058_RS14280 or WP_005845867.1 | -
S-Adenosyl-L-methionine: Cycloartenol Methyltransferase | S-Adenosyl-L-methionine + Cycloartenol ⇌ 24-Methylenecycloartanol + S-Adenosyl-L-homocysteine + proton | cytosol | - | HMPREF1058_RS14280 or WP_005845867.1 | -
S-adenosyl-L-methionine:16-methoxy-2,3-dihydro-3-hydroxytabersonine N-methyltransferase | 16-Methoxy-2,3-dihydro-3-hydroxytabersonine + S-Adenosyl-L-methionine ⇌ S-Adenosyl-L-homocysteine + Deacetoxyvindoline + proton | cytosol | - | HMPREF1058_RS17810 or WP_005848022.1 | -
4-Methylumbelliferyl-acetate acylhydrolase | 4-Methylumbelliferyl acetate + Water ⇌ Acetate + proton + Hymecromone | cytosol | - | HMPREF1058_RS16475 | -
(R)-mandelate:NAD+ 2-oxidoreductase | Nicotinamide adenine dinucleotide + (R)-Mandelate ⇌ Benzoylformate + proton + Nicotinamide adenine dinucleotide - reduced | cytosol | - | WP_005853694.1 or HMPREF1058_RS00210 | -
Phaseollidin-hydrate hydro-lyase | Phaseollidin hydrate ⇌ Water + Phaseollidin | cytosol | - | WP_005848144.1 or WP_005847852.1 | -
(R)-(+)-Citronellal:NAD+ Oxidoreductase | Water + Nicotinamide adenine dinucleotide + (R)-(+)-Citronellal ⇌ Citronellate + 2 proton + Nicotinamide adenine dinucleotide - reduced | cytosol | - | WP_005853694.1 or HMPREF1058_RS00210 | -
(S)-(-)-Citronellal:NAD+ Oxidoreductase | Water + Nicotinamide adenine dinucleotide + (S)-3,7-Dimethyloct-6-enal ⇌ Citronellate + 2 proton + Nicotinamide adenine dinucleotide - reduced | cytosol | - | HMPREF1058_RS00210 or WP_005853694.1 | -
violaxanthin-neoxanthin isomerase (epoxide-opening) | Violaxanthin ⇌ Neoxanthin | cytosol | - | HMPREF1058_RS05420 or HMPREF1058_RS13980 | -
violaxanthin-neoxanthin isomerase (epoxide-opening) | 9-cis-Neoxanthin ⇌ 9-cis-Violaxanthin | cytosol | - | HMPREF1058_RS05420 or HMPREF1058_RS13980 | -